Pathway: Arginine and proline metabolism - Xanthomonas oryzae pv. oryzae PXO99A
KEGG pathway xop00330
Organism: Xanthomonas oryzae pv. oryzae PXO99A (Prokaryotes > Bacteria > other Gammaproteobacteria > Xanthomonas)
Projected from a reference pathway through KEGG orthologs, so not all of it need apply to this organism.
Class: Metabolism > Amino acid metabolism

Proline biosynthesis, glutamate => proline (module M00015, complete in this genome):
(1) L-Glutamate => L-Glutamyl 5-phosphate. ATP + L-Glutamate <=> ADP + L-Glutamyl 5-phosphate (R00239, EC 2.7.2.11). Catalysed by glutamate 5-kinase: proB (PXO_00343).
(2) L-Glutamyl 5-phosphate => L-Glutamate 5-semialdehyde. L-Glutamate 5-semialdehyde + Orthophosphate + NADP+ <=> L-Glutamyl 5-phosphate + NADPH + H+ (R03313, EC 1.2.1.41). Catalysed by glutamate-5-semialdehyde dehydrogenase: proA (PXO_00342).
(3) L-Glutamate 5-semialdehyde <=> (S)-1-Pyrroline-5-carboxylate. L-Glutamate 5-semialdehyde <=> (S)-1-Pyrroline-5-carboxylate + H2O (R03314). Non-enzymatic.
(4) (S)-1-Pyrroline-5-carboxylate <=> L-Proline. L-Proline + NADP+ <=> (S)-1-Pyrroline-5-carboxylate + NADPH + H+ (R01251, EC 1.5.1.2). Catalysed by pyrroline-5-carboxylate reductase: proC (PXO_01991).

Proline degradation, proline => glutamate (module M00970, complete in this genome):
(1) L-Proline => (S)-1-Pyrroline-5-carboxylate. L-Proline + Quinone <=> (S)-1-Pyrroline-5-carboxylate + Hydroquinone (R01253, EC 1.5.5.2). Catalysed by RHH-type transcriptional regulator, proline utilization regulon repressor / proline dehydrogenase / delta 1-pyrroline-5-carboxylate dehydrogenase: PXO_04017.
(2) (S)-1-Pyrroline-5-carboxylate <=> L-Glutamate 5-semialdehyde. L-Glutamate 5-semialdehyde <=> (S)-1-Pyrroline-5-carboxylate + H2O (R03314). Non-enzymatic.
(3) L-Glutamate 5-semialdehyde => L-Glutamate. L-Glutamate 5-semialdehyde + NADP+ + H2O <=> L-Glutamate + NADPH + H+ (R13148, EC 1.2.1.88). Catalysed by RHH-type transcriptional regulator, proline utilization regulon repressor / proline dehydrogenase / delta 1-pyrroline-5-carboxylate dehydrogenase: PXO_04017.

Polyamine biosynthesis, arginine => agmatine => putrescine => spermidine (module M00133, partly present):
(1) L-Arginine => Agmatine. L-Arginine <=> Agmatine + CO2 (R00566, EC 4.1.1.19). Catalysed by arginine decarboxylase: PXO_03648.
(2) Agmatine => Putrescine. Reaction R01157. No gene is listed for this step.
(3) New starting compound: S-Adenosyl-L-methionine => S-Adenosylmethioninamine. S-Adenosyl-L-methionine + H+ <=> S-Adenosylmethioninamine + CO2 (R00178, EC 4.1.1.50). Catalysed by S-adenosylmethionine decarboxylase: PXO_04007.
(4) S-Adenosylmethioninamine + Putrescine => Spermidine. S-Adenosylmethioninamine + Putrescine <=> 5'-Methylthioadenosine + Spermidine (R01920, EC 2.5.1.16). Catalysed by spermidine synthase: PXO_03650.

Further reactions:
* N4-Acetylaminobutanal => 4-Acetamidobutanoate. N4-Acetylaminobutanal + NAD+ + H2O <=> 4-Acetamidobutanoate + NADH + H+ (R05050, EC 1.2.1.3). Catalysed by aldehyde dehydrogenase (NAD+): PXO_04627.
* gamma-L-Glutamylputrescine => gamma-Glutamyl-gamma-aminobutyraldehyde. gamma-L-Glutamylputrescine + H2O + Oxygen <=> gamma-Glutamyl-gamma-aminobutyraldehyde + Ammonia + Hydrogen peroxide (R07415, EC 1.4.3.-). Catalysed by gamma-glutamylputrescine oxidase: PXO_00465.
* (S)-1-Pyrroline-5-carboxylate <=> L-Proline. L-Proline + NAD+ <=> (S)-1-Pyrroline-5-carboxylate + NADH + H+ (R01248, EC 1.5.1.2). Catalysed by pyrroline-5-carboxylate reductase: proC.
* L-Arginine => L-Ornithine. L-Arginine + H2O <=> L-Ornithine + Urea (R00551, EC 3.5.3.1). Catalysed by arginase: rocF (PXO_02850).
* N-Carbamoylputrescine => Putrescine. N-Carbamoylputrescine + H2O <=> Putrescine + CO2 + Ammonia (R01152, EC 3.5.1.53). Catalysed by N-carbamoylputrescine amidase: PXO_00886.
* 4-Aminobutyraldehyde => 4-Aminobutanoate. 4-Aminobutyraldehyde + NADP+ + H2O <=> 4-Aminobutanoate + NADPH + H+ (R01986, EC 1.2.1.3). Catalysed by aldehyde dehydrogenase (NAD+): PXO_04627.
* 4-Aminobutyraldehyde => 4-Aminobutanoate. 4-Aminobutyraldehyde + NAD+ + H2O <=> 4-Aminobutanoate + NADH + H+ (R02549, EC 1.2.1.3). Catalysed by aldehyde dehydrogenase (NAD+): PXO_04627.
* Creatinine => N-Methylhydantoin. Creatinine + H2O <=> N-Methylhydantoin + Ammonia (R02922, EC 3.5.4.21). Catalysed by cytosine/creatinine deaminase: PXO_04267.
* L-Glutamate 5-semialdehyde => L-Glutamate. L-Glutamate 5-semialdehyde + NAD+ + H2O <=> L-Glutamate + NADH + H+ (R00245, EC 1.2.1.88). Catalysed by RHH-type transcriptional regulator, proline utilization regulon repressor / proline dehydrogenase / delta 1-pyrroline-5-carboxylate dehydrogenase: PXO_04017.
* (S)-1-Pyrroline-5-carboxylate => L-Glutamate. (S)-1-Pyrroline-5-carboxylate + NAD+ + 2 H2O <=> L-Glutamate + NADH + H+ (R00707, EC 1.2.1.88). Catalysed by RHH-type transcriptional regulator, proline utilization regulon repressor / proline dehydrogenase / delta 1-pyrroline-5-carboxylate dehydrogenase: PXO_04017.
* L-1-Pyrroline-3-hydroxy-5-carboxylate => Hydroxyproline. Hydroxyproline + NAD+ <=> L-1-Pyrroline-3-hydroxy-5-carboxylate + NADH + H+ (R03291, EC 1.5.1.2). Catalysed by pyrroline-5-carboxylate reductase: proC.
* L-1-Pyrroline-3-hydroxy-5-carboxylate => Hydroxyproline. Hydroxyproline + NADP+ <=> L-1-Pyrroline-3-hydroxy-5-carboxylate + NADPH + H+ (R03293, EC 1.5.1.2). Catalysed by pyrroline-5-carboxylate reductase: proC.
* L-4-Hydroxyglutamate semialdehyde => L-erythro-4-Hydroxyglutamate. L-erythro-4-Hydroxyglutamate + NADH + H+ <=> L-4-Hydroxyglutamate semialdehyde + NAD+ + H2O (R05051, EC 1.2.1.88). Catalysed by RHH-type transcriptional regulator, proline utilization regulon repressor / proline dehydrogenase / delta 1-pyrroline-5-carboxylate dehydrogenase: PXO_04017.
* L-1-Pyrroline-3-hydroxy-5-carboxylate => L-erythro-4-Hydroxyglutamate. L-1-Pyrroline-3-hydroxy-5-carboxylate + NAD+ + 2 H2O <=> L-erythro-4-Hydroxyglutamate + NADH + H+ (R04444, EC 1.2.1.88). Catalysed by RHH-type transcriptional regulator, proline utilization regulon repressor / proline dehydrogenase / delta 1-pyrroline-5-carboxylate dehydrogenase: PXO_04017.
* L-1-Pyrroline-3-hydroxy-5-carboxylate => L-erythro-4-Hydroxyglutamate. L-1-Pyrroline-3-hydroxy-5-carboxylate + NADP+ + 2 H2O <=> L-erythro-4-Hydroxyglutamate + NADPH + H+ (R04445, EC 1.2.1.88). Catalysed by RHH-type transcriptional regulator, proline utilization regulon repressor / proline dehydrogenase / delta 1-pyrroline-5-carboxylate dehydrogenase: PXO_04017.
* Peptide => L-Proline. Peptide + H2O <=> L-Proline + Peptide (R00135, EC 3.4.11.5). Catalysed by proline iminopeptidase: pip (PXO_04582).

Modules complete in this genome:
* Proline biosynthesis, glutamate => proline (M00015)
* Proline degradation, proline => glutamate (M00970)
